KBase model GCF_000016165.1: Oxidative Phosphorylation
Organism: Desulforamulus reducens MI-1
12 reactions and 17 genes.
The model file names no subsystems; reactions are grouped by the subsystem or pathway that their identifiers have in BiGG, VMH, KEGG or MetaCyc, so a group may be only a fragment of its pathway.

1. hydrogenase (ubiquinone-8: 2 protons) (rxn10118_c0), EC 1.18.99.1
   2 H+ [cytosol] + H2 [cytosol] + Ubiquinone-8 [cytosol] -> 2 H+ [extracellular space] + Ubiquinol-8 [cytosol]
   Genes: DRED_RS08800

2. succinate dehyrdogenase (rxn10126_c0)
   FADH2 + Ubiquinone-8 -> FAD + H+ + Ubiquinol-8  (cytosol)
   Genes: (DRED_RS09995 and DRED_RS09990) or DRED_RS10000

3. quinone reductase (rxn08976_c0), EC 1.6.5.2, 1.6.5.3
   NADH + H+ + 2-Demethylmenaquinone 8 -> NAD + 2-Demethylmenaquinol 8  (cytosol)
   Genes: DRED_RS02310 and DRED_RS17185

4. NADH dehydrogenase (demethylmenaquinone-8 & 2.8 protons) (rxn10124_c0), EC 1.6.5.3
   NADH [cytosol] + 3.8 H+ [cytosol] + 2-Demethylmenaquinone 8 [cytosol] <-> NAD [cytosol] + 2.8 H+ [extracellular space] + 2-Demethylmenaquinol 8 [cytosol]
   Genes: DRED_RS11850 and DRED_RS05700

5. lactate oxidation (rxn08792_c0), EC 1.1.2.3
   L-Lactate + Ubiquinone-8 -> Pyruvate + Ubiquinol-8  (cytosol)
   Genes: DRED_RS14920

6. formate dehydrogenase (quinone-8: 2 protons) (rxn10114_c0), EC 1.2.2.1
   Formate [cytosol] + 3 H+ [cytosol] + Ubiquinone-8 [cytosol] -> CO2 [cytosol] + 2 H+ [extracellular space] + Ubiquinol-8 [cytosol]
   Genes: DRED_RS06005 and DRED_RS06015 and DRED_RS02465 and DRED_RS06010

7. NADH dehydrogenase (menaquinone-8 & 0 protons) (rxn08971_c0), EC 1.6.5.3
   NADH + H+ + Menaquinone 8 -> NAD + Menaquinol 8  (cytosol)
   Genes: DRED_RS02310 and DRED_RS17185

8. Nitrate reductase (Menaquinol-8) (rxn10121_c0)
   2 H+ [cytosol] + Nitrate [cytosol] + Menaquinol 8 [cytosol] <-> H2O [cytosol] + 2 H+ [extracellular space] + Nitrite [cytosol] + Menaquinone 8 [cytosol]
   Genes: DRED_RS11280

9. NADH dehydrogenase (menaquinone-8 & 2 protons) (rxn10123_c0), EC 1.6.5.3
   NADH [cytosol] + 3 H+ [cytosol] + Menaquinone 8 [cytosol] -> NAD [cytosol] + 2 H+ [extracellular space] + Menaquinol 8 [cytosol]
   Genes: DRED_RS11850 and DRED_RS05700

10. cytochrome oxidase bd (menaquinol-8: 2 protons) (rxn10806_c0)
   0.5 O2 [cytosol] + 2 H+ [cytosol] + Menaquinol 8 [cytosol] -> H2O [cytosol] + 2 H+ [extracellular space] + Menaquinone 8 [cytosol]
   Genes: DRED_RS08800 or DRED_RS08805 or DRED_RS10000

11. glycerol-3-phosphate dehydrogenase (menaquinone-8) (rxn08557_c0), EC 1.1.99.5
   Glycerol-3-phosphate + Menaquinone 8 -> Glycerone-phosphate + Menaquinol 8  (cytosol)
   Genes: DRED_RS15160 and DRED_RS15155

12. L-Lactate dehydrogenase (menaquinone) (rxn08793_c0), EC 1.1.2.3
   L-Lactate + Menaquinone 8 -> Pyruvate + Menaquinol 8  (cytosol)
   Genes: DRED_RS14920